Cardiolipin Biosynthesis CL(16:0/18:0/18:2(9Z,12Z)/18:0) (SMP0027132, PW028009)

Organism: Homo sapiens
Category: Metabolic

Summary:
Cardiolipin (CL) is an important component of the inner mitochondrial membrane where it constitutes about 20% of the total lipid composition. It is essential for the optimal function of numerous enzymes that are involved in mitochondrial energy metabolism. (Wikipedia) Cardiolipin biosynthesis occurs mainly in the mitochondria, but there also exists an alternative synthesis route for CDP-diacylglycerol that takes place in the endoplasmic reticulum. This second route may supplement this pathway. All membrane-localized enzymes are coloured dark green in the image. First, dihydroxyacetone phosphate (or glycerone phosphate) from glycolysis is used by the cytosolic enzyme glycerol-3-phosphate dehydrogenase [NAD(+)] to synthesize sn-glycerol 3-phosphate. Second, the mitochondrial outer membrane enzyme glycerol-3-phosphate acyltransferase esterifies an acyl-group to the sn-1 position of sn-glycerol 3-phosphate to form 1-acyl-sn-glycerol 3-phosphate (lysophosphatidic acid or LPA). Third, the enzyme 1-acyl-sn-glycerol-3-phosphate acyltransferase converts LPA into phosphatidic acid (PA or 1,2-diacyl-sn-glycerol 3-phosphate) by esterifying an acyl-group to the sn-2 position of the glycerol backbone. PA is then transferred to the inner mitochondrial membrane to continue cardiolipin synthesis. Fourth, magnesium-dependent phosphatidate cytidylyltransferase catalyzes the conversion of PA into CDP-diacylglycerol. Fifth, CDP-diacylglycerol--glycerol-3-phosphate 3-phosphatidyltransferase synthesizes phosphatidylglycerophosphate (PGP). Sixth, phosphatidylglycerophosphatase and protein-tyrosine phosphatase dephosphorylates PGP to form phosphatidylglycerol (PG). Last, cardiolipin synthase catalyzes the synthesis of cardiolipin by transferring a phosphatidyl group from a second CDP-diacylglycerol to PG. It requires a divalent metal cation cofactor.

Reactions and transport:
1. NADH + Dihydroxyacetone phosphate + Hydrogen Ion => NAD + Glycerol 3-phosphate; enzyme: Glycerol-3-phosphate dehydrogenase [NAD(+)], cytoplasmic (GPD1)
2. Palmityl-CoA + Glycerol 3-phosphate => Coenzyme A + LPA(16:0/0:0); enzyme: Glycerol-3-phosphate acyltransferase 1, mitochondrial (GPAM)
3. Stearoyl-CoA + LPA(16:0/0:0) => Coenzyme A + PA(16:0/18:0); enzyme: 1-acyl-sn-glycerol-3-phosphate acyltransferase epsilon (AGPAT5)
4. Cytidine triphosphate + PA(16:0/18:0) => CDP-DG(16:0/18:0) + Pyrophosphate; enzyme: Phosphatidate cytidylyltransferase 2 (CDS2); EC 2.7.7.41
5. CDP-DG(16:0/18:0) + Glycerol 3-phosphate => Cytidine monophosphate + PGP(16:0/18:0); enzyme: CDP-diacylglycerol--glycerol-3-phosphate 3-phosphatidyltransferase, mitochondrial (PGS1); EC 2.7.8.5
6. Water + PGP(16:0/18:0) => PG(16:0/18:0) + Phosphate; enzyme: Phosphatidylglycerophosphatase and protein-tyrosine phosphatase 1 (PTPMT1)
7. PG(16:0/18:0) + CDP-DG(18:2(9Z,12Z)/18:0) => Cytidine monophosphate + CL(16:0/18:0/18:2(9Z,12Z)/18:0); enzyme: Cardiolipin synthase (CRLS1)

Linked pathways:
Glycolysis via Dihydroxyacetone phosphate

Proteins:
Phosphatidate cytidylyltransferase 2 (CDS2, O95674); Cardiolipin synthase (CRLS1, Q9UJA2); CDP-diacylglycerol--glycerol-3-phosphate 3-phosphatidyltransferase, mitochondrial (PGS1, Q32NB8); Glycerol-3-phosphate acyltransferase 1, mitochondrial (GPAM, Q9HCL2); Glycerol-3-phosphate dehydrogenase [NAD(+)], cytoplasmic (GPD1, P21695); Phosphatidylglycerophosphatase and protein-tyrosine phosphatase 1 (PTPMT1, Q8WUK0); 1-acyl-sn-glycerol-3-phosphate acyltransferase epsilon (AGPAT5, Q9NUQ2)

Metabolites:
CDP-DG(16:0/18:0); CDP-DG(18:2(9Z,12Z)/18:0); CL(16:0/18:0/18:2(9Z,12Z)/18:0); Coenzyme A; Cytidine monophosphate; Cytidine triphosphate; Dihydroxyacetone phosphate; Glycerol 3-phosphate; Hydrogen Ion; LPA(16:0/0:0); NAD; NADH; PA(16:0/18:0); PG(16:0/18:0); PGP(16:0/18:0); Palmityl-CoA; Phosphate; Pyrophosphate; Stearoyl-CoA; Water

References:
PMID 16678169, PMID 21173190, PMID 22409430, PMID 18238778, PMID 16460752, PMID 24549054, PMID 7772607, PMID 14702039, PMID 17974005